A KEGG organism pathway
Organism: Cronobacter sakazakii Sp291 (Prokaryotes > Bacteria > Enterobacteria > Cronobacter)
The steps and any description are KEGG's general ones. This genome's genes are matched to them by orthology.

Reactions
  Geraniol => Geranial. Geraniol + NADP+ <=> Geranial + NADPH + H+ (R03581, EC 1.1.1.183). Catalysed by alcohol/geraniol dehydrogenase (NADP+): CSSP291_16060.
  7-Methyl-3-oxo-6-octenoyl-CoA => 5-Methylhex-4-enoyl-CoA. 7-Methyl-3-oxo-6-octenoyl-CoA + CoA <=> 5-Methylhex-4-enoyl-CoA + Acetyl-CoA (R08091, EC 2.3.1.16). Catalysed by acetyl-CoA acyltransferase: fadI (CSSP291_04475), fadA (CSSP291_17195).
  (2E)-5-Methylhexa-2,4-dienoyl-CoA => 3-Hydroxy-5-methylhex-4-enoyl-CoA. (2E)-5-Methylhexa-2,4-dienoyl-CoA + H2O <=> 3-Hydroxy-5-methylhex-4-enoyl-CoA (R08093, EC 4.2.1.17). Catalysed by 3-hydroxyacyl-CoA dehydrogenase / enoyl-CoA hydratase / 3-hydroxybutyryl-CoA epimerase: fadJ (CSSP291_04480); 3-hydroxyacyl-CoA dehydrogenase / enoyl-CoA hydratase / 3-hydroxybutyryl-CoA epimerase / enoyl-CoA isomerase: fadB (CSSP291_17190).
  3-Hydroxy-5-methylhex-4-enoyl-CoA => 5-Methyl-3-oxo-4-hexenoyl-CoA. 3-Hydroxy-5-methylhex-4-enoyl-CoA + NAD+ <=> 5-Methyl-3-oxo-4-hexenoyl-CoA + NADH + H+ (R08094, EC 1.1.1.35). Catalysed by 3-hydroxyacyl-CoA dehydrogenase / enoyl-CoA hydratase / 3-hydroxybutyryl-CoA epimerase: fadJ; 3-hydroxyacyl-CoA dehydrogenase / enoyl-CoA hydratase / 3-hydroxybutyryl-CoA epimerase / enoyl-CoA isomerase: fadB.
  5-Methyl-3-oxo-4-hexenoyl-CoA => 3-Methylcrotonyl-CoA. 5-Methyl-3-oxo-4-hexenoyl-CoA + CoA <=> 3-Methylcrotonyl-CoA + Acetyl-CoA (R08095, EC 2.3.1.16). Catalysed by acetyl-CoA acyltransferase: fadI, fadA.
  cis-2-Methyl-5-isopropylhexa-2,5-dienoyl-CoA => 3-Hydroxy-2,6-dimethyl-5-methylene-heptanoyl-CoA. cis-2-Methyl-5-isopropylhexa-2,5-dienoyl-CoA + H2O <=> 3-Hydroxy-2,6-dimethyl-5-methylene-heptanoyl-CoA (R06411, EC 4.2.1.17). Catalysed by 3-hydroxyacyl-CoA dehydrogenase / enoyl-CoA hydratase / 3-hydroxybutyryl-CoA epimerase: fadJ; 3-hydroxyacyl-CoA dehydrogenase / enoyl-CoA hydratase / 3-hydroxybutyryl-CoA epimerase / enoyl-CoA isomerase: fadB.
  trans-2-Methyl-5-isopropylhexa-2,5-dienoyl-CoA => 3-Hydroxy-2,6-dimethyl-5-methylene-heptanoyl-CoA. trans-2-Methyl-5-isopropylhexa-2,5-dienoyl-CoA + H2O <=> 3-Hydroxy-2,6-dimethyl-5-methylene-heptanoyl-CoA (R06412, EC 4.2.1.17). Catalysed by 3-hydroxyacyl-CoA dehydrogenase / enoyl-CoA hydratase / 3-hydroxybutyryl-CoA epimerase: fadJ; 3-hydroxyacyl-CoA dehydrogenase / enoyl-CoA hydratase / 3-hydroxybutyryl-CoA epimerase / enoyl-CoA isomerase: fadB.
  Nerol => cis-Citral. Nerol + NADP+ <=> cis-Citral + NADPH + H+ (R08083, EC 1.1.1.183). Catalysed by alcohol/geraniol dehydrogenase (NADP+): CSSP291_16060.

Name of this pathway: Pinene, camphor and geraniol degradation - Cronobacter sakazakii Sp291
KEGG pathway csz00907
Class: Metabolism > Metabolism of terpenoids and polyketides
